A KEGG organism pathway
Organism: Vibrio campbellii ATCC BAA-1116 (Prokaryotes > Bacteria > other Gammaproteobacteria > Vibrio)
The steps and any description are KEGG's general ones. This genome's genes are matched to them by orthology.

[Reaction sequence 1]
1. beta-D-Glucose 6-phosphate => D-Glucono-1,5-lactone 6-phosphate. beta-D-Glucose 6-phosphate + NADP+ <=> D-Glucono-1,5-lactone 6-phosphate + NADPH + H+ (R02736, EC 1.1.1.363, 1.1.1.49). Catalysed by glucose-6-phosphate 1-dehydrogenase: VIBHAR_02429. Alternatively: beta-D-Glucose 6-phosphate + NAD+ <=> D-Glucono-1,5-lactone 6-phosphate + NADH + H+ (R10907, EC 1.1.1.363). Catalysed by glucose-6-phosphate 1-dehydrogenase: VIBHAR_02429.
2. D-Glucono-1,5-lactone 6-phosphate => 6-Phospho-D-gluconate. D-Glucono-1,5-lactone 6-phosphate + H2O <=> 6-Phospho-D-gluconate (R02035, EC 3.1.1.31). Catalysed by 6-phosphogluconolactonase: VIBHAR_02428; 6-phosphogluconolactonase: VIBHAR_06344.
3. 6-Phospho-D-gluconate => D-Ribulose 5-phosphate. 6-Phospho-D-gluconate + NADP+ <=> D-Ribulose 5-phosphate + CO2 + NADPH + H+ (R01528, EC 1.1.1.44). Catalysed by 6-phosphogluconate dehydrogenase: VIBHAR_02427. Alternatively: 6-Phospho-D-gluconate + NAD+ <=> D-Ribulose 5-phosphate + CO2 + NADH + H+ (R10221, EC 1.1.1.343). Catalysed by 6-phosphogluconate dehydrogenase: VIBHAR_02427.
4. D-Ribulose 5-phosphate <=> D-Xylulose 5-phosphate (R01529, EC 5.1.3.1). Catalysed by ribulose-phosphate 3-epimerase: VIBHAR_00024.
5. From the product of step 3: D-Ribulose 5-phosphate <=> D-Ribose 5-phosphate. D-Ribose 5-phosphate <=> D-Ribulose 5-phosphate (R01056, EC 5.3.1.6). Catalysed by ribose 5-phosphate isomerase A: VIBHAR_03555.
6. D-Ribose 5-phosphate + D-Xylulose 5-phosphate <=> Sedoheptulose 7-phosphate + D-Glyceraldehyde 3-phosphate. Sedoheptulose 7-phosphate + D-Glyceraldehyde 3-phosphate <=> D-Ribose 5-phosphate + D-Xylulose 5-phosphate (R01641, EC 2.2.1.1). Catalysed by transketolase: VIBHAR_03567, VIBHAR_06257.
7. Sedoheptulose 7-phosphate + D-Glyceraldehyde 3-phosphate <=> D-Erythrose 4-phosphate + D-Fructose 6-phosphate (R08575, EC 2.2.1.2). Catalysed by transaldolase: VIBHAR_06256.
8. D-Erythrose 4-phosphate + D-Xylulose 5-phosphate <=> D-Fructose 6-phosphate + D-Glyceraldehyde 3-phosphate. D-Fructose 6-phosphate + D-Glyceraldehyde 3-phosphate <=> D-Erythrose 4-phosphate + D-Xylulose 5-phosphate (R01067, EC 2.2.1.1). Catalysed by transketolase: VIBHAR_03567, VIBHAR_06257.
9. D-Fructose 6-phosphate <=> alpha-D-Glucose 6-phosphate. alpha-D-Glucose 6-phosphate <=> D-Fructose 6-phosphate (R13199, EC 5.3.1.9). Catalysed by glucose-6-phosphate isomerase: VIBHAR_00012.
10. alpha-D-Glucose 6-phosphate <=> beta-D-Glucose 6-phosphate (R02739, EC 5.3.1.9). Catalysed by glucose-6-phosphate isomerase: VIBHAR_00012.

[Reaction sequence 2]
1. Acetyl-CoA + Oxaloacetate <=> Citrate. Citrate + CoA <=> Acetyl-CoA + H2O + Oxaloacetate (R00351, EC 2.3.3.1, 2.3.3.5). Catalysed by citrate synthase: VIBHAR_01350; 2-methylcitrate synthase: VIBHAR_02396.
2. Citrate => Isocitrate. Citrate <=> cis-Aconitate + H2O (R01325, EC 4.2.1.3). Catalysed by aconitate hydratase 2 / 2-methylisocitrate dehydratase: VIBHAR_03440. Then: Isocitrate <=> cis-Aconitate + H2O (R01900, EC 4.2.1.3). Catalysed by aconitate hydratase 2 / 2-methylisocitrate dehydratase: VIBHAR_03440. Alternatively: Citrate <=> Isocitrate (R01324, EC 4.2.1.3). Catalysed by aconitate hydratase 2 / 2-methylisocitrate dehydratase: VIBHAR_03440.
3. Isocitrate => 2-Oxoglutarate. Isocitrate + NADP+ <=> Oxalosuccinate + NADPH + H+ (R01899, EC 1.1.1.42). Catalysed by isocitrate dehydrogenase: VIBHAR_01563. Then: Oxalosuccinate <=> 2-Oxoglutarate + CO2 (R00268, EC 1.1.1.42). Catalysed by isocitrate dehydrogenase: VIBHAR_01563. Alternatively: Isocitrate + NADP+ <=> 2-Oxoglutarate + CO2 + NADPH + H+ (R00267, EC 1.1.1.42). Catalysed by isocitrate dehydrogenase: VIBHAR_01563.
4. 2-Oxoglutarate + Enzyme N6-(lipoyl)lysine => [Dihydrolipoyllysine-residue succinyltransferase] S-succinyldihydrolipoyllysine. 2-Oxoglutarate + Thiamin diphosphate <=> 3-Carboxy-1-hydroxypropyl-ThPP + CO2 (R00621, EC 1.2.4.2). Catalysed by 2-oxoglutarate dehydrogenase E1 component: VIBHAR_01355. Then: 3-Carboxy-1-hydroxypropyl-ThPP + Enzyme N6-(lipoyl)lysine <=> [Dihydrolipoyllysine-residue succinyltransferase] S-succinyldihydrolipoyllysine + Thiamin diphosphate (R03316, EC 1.2.4.2). Catalysed by 2-oxoglutarate dehydrogenase E1 component: VIBHAR_01355. Alternatively: 2-Oxoglutarate + Enzyme N6-(lipoyl)lysine <=> [Dihydrolipoyllysine-residue succinyltransferase] S-succinyldihydrolipoyllysine + CO2 (R01700, EC 1.2.4.2). Catalysed by 2-oxoglutarate dehydrogenase E1 component: VIBHAR_01355.
5. [Dihydrolipoyllysine-residue succinyltransferase] S-succinyldihydrolipoyllysine => Succinyl-CoA + Enzyme N6-(dihydrolipoyl)lysine. Succinyl-CoA + Enzyme N6-(dihydrolipoyl)lysine <=> CoA + [Dihydrolipoyllysine-residue succinyltransferase] S-succinyldihydrolipoyllysine (R02570, EC 2.3.1.61). Catalysed by 2-oxoglutarate dehydrogenase E2 component (dihydrolipoamide succinyltransferase): VIBHAR_01356.
6. Enzyme N6-(dihydrolipoyl)lysine => Enzyme N6-(lipoyl)lysine. Enzyme N6-(dihydrolipoyl)lysine + NAD+ <=> Enzyme N6-(lipoyl)lysine + NADH + H+ (R07618, EC 1.8.1.4). Catalysed by dihydrolipoyl dehydrogenase: VIBHAR_00037, VIBHAR_03462.
7. Succinyl-CoA <=> Succinate. ATP + Succinate + CoA <=> ADP + Orthophosphate + Succinyl-CoA (R00405, EC 6.2.1.5). Catalysed by succinyl-CoA synthetase alpha subunit: VIBHAR_01358; succinyl-CoA synthetase beta subunit: VIBHAR_01357.
8. Succinate <=> Fumarate. Quinone + Succinate <=> Hydroquinone + Fumarate (R02164, EC 1.3.5.1). Catalysed by succinate dehydrogenase flavoprotein subunit: VIBHAR_01353; succinate dehydrogenase iron-sulfur subunit: VIBHAR_01354; succinate dehydrogenase cytochrome b subunit: VIBHAR_01351; succinate dehydrogenase membrane anchor subunit: VIBHAR_01352; succinate dehydrogenase flavoprotein subunit: VIBHAR_00131; succinate dehydrogenase iron-sulfur subunit: VIBHAR_00132; succinate dehydrogenase subunit C: VIBHAR_00133; succinate dehydrogenase subunit D: VIBHAR_00134.
9. Fumarate <=> (S)-Malate. (S)-Malate <=> Fumarate + H2O (R01082, EC 4.2.1.2). Catalysed by fumarate hydratase, class I: VIBHAR_01915; fumarate hydratase, class II: VIBHAR_00163.
10. (S)-Malate <=> Oxaloacetate. (S)-Malate + NAD+ <=> Oxaloacetate + NADH + H+ (R00342, EC 1.1.1.37). Catalysed by malate dehydrogenase: VIBHAR_00795.

[Reaction sequence 3]
1. Glycerone phosphate <=> D-Glyceraldehyde 3-phosphate. D-Glyceraldehyde 3-phosphate <=> Glycerone phosphate (R01015, EC 5.3.1.1). Catalysed by triosephosphate isomerase (TIM): VIBHAR_00709.
2. D-Glyceraldehyde 3-phosphate <=> 3-Phospho-D-glyceroyl phosphate. D-Glyceraldehyde 3-phosphate + Orthophosphate + NAD+ <=> 3-Phospho-D-glyceroyl phosphate + NADH + H+ (R01061, EC 1.2.1.12). Catalysed by glyceraldehyde 3-phosphate dehydrogenase (phosphorylating): VIBHAR_03049, VIBHAR_05341.
3. 3-Phospho-D-glyceroyl phosphate <=> 3-Phospho-D-glycerate. ATP + 3-Phospho-D-glycerate <=> ADP + 3-Phospho-D-glyceroyl phosphate (R01512, EC 2.7.2.3). Catalysed by phosphoglycerate kinase: VIBHAR_03565.
4. 3-Phospho-D-glycerate <=> 2-Phospho-D-glycerate. 2-Phospho-D-glycerate <=> 3-Phospho-D-glycerate (R01518, EC 5.4.2.12). Catalysed by 2,3-bisphosphoglycerate-independent phosphoglycerate mutase: VIBHAR_00121.
5. 2-Phospho-D-glycerate <=> Phosphoenolpyruvate. 2-Phospho-D-glycerate <=> Phosphoenolpyruvate + H2O (R00658, EC 4.2.1.11). Catalysed by enolase 1/2/3: VIBHAR_03525, VIBHAR_06630.
6. Phosphoenolpyruvate => Pyruvate. ATP + Pyruvate <=> ADP + Phosphoenolpyruvate (R00200, EC 2.7.1.40). Catalysed by pyruvate kinase: VIBHAR_00829, VIBHAR_02874.

[Reaction sequence 4]
1. Oxaloacetate + Propanoyl-CoA <=> 2-Methylcitrate. 2-Methylcitrate + CoA <=> Propanoyl-CoA + Oxaloacetate + H2O (R00931, EC 2.3.3.5). Catalysed by 2-methylcitrate synthase: VIBHAR_02396.
2. 2-Methylcitrate => 2-Methyl-trans-aconitate. 2-Methylcitrate <=> 2-Methyl-trans-aconitate + H2O (R11263, EC 4.2.1.117). Catalysed by 2-methylcitrate dehydratase (2-methyl-trans-aconitate forming): VIBHAR_02395.
3. 2-Methyl-trans-aconitate <=> (Z)-But-2-ene-1,2,3-tricarboxylate (R11264, EC 5.3.3.-). Catalysed by 2-methylaconitate isomerase: VIBHAR_02394.
4. (Z)-But-2-ene-1,2,3-tricarboxylate <=> (2S,3R)-3-Hydroxybutane-1,2,3-tricarboxylate. (2S,3R)-3-Hydroxybutane-1,2,3-tricarboxylate <=> (Z)-But-2-ene-1,2,3-tricarboxylate + H2O (R04425, EC 4.2.1.99). Catalysed by aconitate hydratase 2 / 2-methylisocitrate dehydratase: VIBHAR_03440.
5. (2S,3R)-3-Hydroxybutane-1,2,3-tricarboxylate <=> Succinate. (2S,3R)-3-Hydroxybutane-1,2,3-tricarboxylate <=> Pyruvate + Succinate (R00409, EC 4.1.3.30). Catalysed by isocitrate/methylisocitrate lyase: VIBHAR_01042; methylisocitrate lyase: VIBHAR_02397.
6. Succinate <=> Fumarate. Reaction R02164 (VIBHAR_01353, VIBHAR_01354, VIBHAR_01351, VIBHAR_01352, VIBHAR_00131, VIBHAR_00132, VIBHAR_00133, VIBHAR_00134), as in step 8 of reaction sequence 2.
7. Fumarate <=> (S)-Malate. Reaction R01082 (VIBHAR_01915, VIBHAR_00163), as in step 9 of reaction sequence 2.
8. (S)-Malate <=> Oxaloacetate. Reaction R00342 (VIBHAR_00795), as in step 10 of reaction sequence 2.

[Reaction sequence 5]
1. Acetyl-CoA + Oxaloacetate <=> Citrate. Reaction R00351 (VIBHAR_01350, VIBHAR_02396), as in step 1 of reaction sequence 2.
2. Citrate => cis-Aconitate. Reaction R01325 (VIBHAR_03440), as in step 2 of reaction sequence 2.
3. cis-Aconitate => Isocitrate. Reaction R01900 (VIBHAR_03440), as in step 2 of reaction sequence 2.
4. Isocitrate => Glyoxylate. Isocitrate <=> Succinate + Glyoxylate (R00479, EC 4.1.3.1). Catalysed by isocitrate/methylisocitrate lyase: VIBHAR_01042.
5. Acetyl-CoA + Glyoxylate <=> (S)-Malate. (S)-Malate + CoA <=> Acetyl-CoA + H2O + Glyoxylate (R00472, EC 2.3.3.9). Catalysed by malate synthase: VIBHAR_01041.
6. (S)-Malate <=> Oxaloacetate. Reaction R00342 (VIBHAR_00795), as in step 10 of reaction sequence 2.

[Reaction sequence 6]
1. beta-D-Glucose 6-phosphate => D-Glucono-1,5-lactone 6-phosphate. Reaction R02736 (VIBHAR_02429), as in step 1 of reaction sequence 1.
2. D-Glucono-1,5-lactone 6-phosphate => 6-Phospho-D-gluconate. Reaction R02035 (VIBHAR_02428, VIBHAR_06344), as in step 2 of reaction sequence 1.
3. 6-Phospho-D-gluconate => 2-Dehydro-3-deoxy-6-phospho-D-gluconate. 6-Phospho-D-gluconate <=> 2-Dehydro-3-deoxy-6-phospho-D-gluconate + H2O (R02036, EC 4.2.1.12). Catalysed by phosphogluconate dehydratase: VIBHAR_00512.
4. 2-Dehydro-3-deoxy-6-phospho-D-gluconate <=> D-Glyceraldehyde 3-phosphate + Pyruvate (R05605, EC 4.1.2.14). Catalysed by 2-dehydro-3-deoxyphosphogluconate aldolase / (4S)-4-hydroxy-2-oxoglutarate aldolase: VIBHAR_00515, VIBHAR_06346, VIBHAR_06348.

[Reaction sequence 7]
1. Glycine + Lipoylprotein <=> [Protein]-S8-aminomethyldihydrolipoyllysine + CO2 (R03425, EC 1.4.4.2). Catalysed by glycine cleavage system P protein (glycine dehydrogenase): VIBHAR_05973.
2. [Protein]-S8-aminomethyldihydrolipoyllysine + Tetrahydrofolate <=> Dihydrolipoylprotein + 5,10-Methylenetetrahydrofolate + Ammonia (R04125, EC 2.1.2.10). Catalysed by glycine cleavage system T protein (aminomethyltransferase): VIBHAR_05968.
3. Dihydrolipoylprotein => Lipoylprotein. Dihydrolipoylprotein + NAD+ <=> Lipoylprotein + NADH + H+ (R03815, EC 1.8.1.4). Catalysed by dihydrolipoyl dehydrogenase: VIBHAR_00037, VIBHAR_03462.
4. From the substrate of step 2: Glycine + Tetrahydrofolate => Ammonia + 5,10-Methylenetetrahydrofolate. Glycine + Tetrahydrofolate + NAD+ <=> 5,10-Methylenetetrahydrofolate + Ammonia + CO2 + NADH + H+ (R01221, EC 1.4.1.27). Catalysed by glycine cleavage system P protein (glycine dehydrogenase): VIBHAR_05973; dihydrolipoyl dehydrogenase: VIBHAR_00037, VIBHAR_03462; glycine cleavage system T protein (aminomethyltransferase): VIBHAR_05968; glycine cleavage system H protein: VIBHAR_05972.

[Reaction sequence 8]
1. 3-Phospho-D-glycerate => 3-Phosphonooxypyruvate. 3-Phospho-D-glycerate + NAD+ <=> 3-Phosphonooxypyruvate + NADH + H+ (R01513, EC 1.1.1.95). Catalysed by D-3-phosphoglycerate dehydrogenase / 2-oxoglutarate reductase: VIBHAR_03556.
2. 3-Phosphonooxypyruvate => O-Phospho-L-serine. O-Phospho-L-serine + 2-Oxoglutarate <=> 3-Phosphonooxypyruvate + L-Glutamate (R04173, EC 2.6.1.52). Catalysed by phosphoserine aminotransferase: VIBHAR_02623.
3. O-Phospho-L-serine => L-Serine. O-Phospho-L-serine + H2O <=> L-Serine + Orthophosphate (R00582, EC 3.1.3.3). Catalysed by phosphoserine phosphatase: VIBHAR_03372.

[Reaction sequence 9]
1. L-Serine => O-Acetyl-L-serine. L-Serine + Acetyl-CoA <=> O-Acetyl-L-serine + CoA (R00586, EC 2.3.1.30). Catalysed by serine O-acetyltransferase: VIBHAR_00125, VIBHAR_00666.
2. O-Acetyl-L-serine + Hydrogen sulfide => L-Cysteine. O-Acetyl-L-serine + Hydrogen sulfide <=> L-Cysteine + Acetate (R00897, EC 2.5.1.47). Catalysed by cysteine synthase: VIBHAR_01309, VIBHAR_01448.

[Reaction sequence 10]
1. Acetyl-CoA <=> Acetyl phosphate. Acetyl-CoA + Orthophosphate <=> CoA + Acetyl phosphate (R00230, EC 2.3.1.8). Catalysed by phosphate acetyltransferase: VIBHAR_02943.
2. Acetyl phosphate <=> Acetate. ATP + Acetate <=> ADP + Acetyl phosphate (R00315, EC 2.7.2.1). Catalysed by acetate kinase: VIBHAR_02942.

[Reaction sequence 11 (genes listed for only part of it)]
1. CO2 + D-Ribulose 1,5-bisphosphate => 3-Phospho-D-glycerate. Reaction R00024. No gene is listed for this step.
2. 3-Phospho-D-glycerate <=> 3-Phospho-D-glyceroyl phosphate. Reaction R01512 (VIBHAR_03565), as in step 3 of reaction sequence 3.
3. 3-Phospho-D-glyceroyl phosphate <=> D-Glyceraldehyde 3-phosphate. Reaction R01061 (VIBHAR_03049, VIBHAR_05341), as in step 2 of reaction sequence 3.
4. D-Glyceraldehyde 3-phosphate <=> Glycerone phosphate. Reaction R01015 (VIBHAR_00709), as in step 1 of reaction sequence 3.
5. D-Glyceraldehyde 3-phosphate + Glycerone phosphate <=> D-Fructose 1,6-bisphosphate. D-Fructose 1,6-bisphosphate <=> Glycerone phosphate + D-Glyceraldehyde 3-phosphate (R01068, EC 4.1.2.13). Catalysed by fructose-bisphosphate aldolase, class II: VIBHAR_03564.
6. D-Fructose 1,6-bisphosphate => D-Fructose 6-phosphate. D-Fructose 1,6-bisphosphate + H2O <=> D-Fructose 6-phosphate + Orthophosphate (R00762, EC 3.1.3.11). Catalysed by fructose-1,6-bisphosphatase II: VIBHAR_00719; fructose-1,6-bisphosphatase I: VIBHAR_00785.
7. D-Fructose 6-phosphate + D-Glyceraldehyde 3-phosphate <=> D-Erythrose 4-phosphate + D-Xylulose 5-phosphate. Reaction R01067 (VIBHAR_03567, VIBHAR_06257), as in step 8 of reaction sequence 1.
8. D-Erythrose 4-phosphate + Glycerone phosphate => Sedoheptulose 1,7-bisphosphate. Sedoheptulose 1,7-bisphosphate <=> Glycerone phosphate + D-Erythrose 4-phosphate (R01829, EC 4.1.2.13). Catalysed by fructose-bisphosphate aldolase, class II: VIBHAR_03564.
9. From the product of step 7: D-Erythrose 4-phosphate + D-Fructose 6-phosphate <=> Sedoheptulose 7-phosphate + D-Glyceraldehyde 3-phosphate. Reaction R08575 (VIBHAR_06256), as in step 7 of reaction sequence 1.
10. From the product of step 8: Sedoheptulose 1,7-bisphosphate => Sedoheptulose 7-phosphate. Reaction R01845. No gene is listed for this step.
11. Sedoheptulose 7-phosphate + D-Glyceraldehyde 3-phosphate <=> D-Ribose 5-phosphate + D-Xylulose 5-phosphate. Reaction R01641 (VIBHAR_03567, VIBHAR_06257), as in step 6 of reaction sequence 1.
12. D-Ribose 5-phosphate <=> D-Ribulose 5-phosphate. Reaction R01056 (VIBHAR_03555), as in step 5 of reaction sequence 1.
13. From the product of step 11: D-Xylulose 5-phosphate <=> D-Ribulose 5-phosphate. Reaction R01529 (VIBHAR_00024), as in step 4 of reaction sequence 1.
14. D-Ribulose 5-phosphate => D-Ribulose 1,5-bisphosphate. ATP + D-Ribulose 5-phosphate <=> ADP + D-Ribulose 1,5-bisphosphate (R01523, EC 2.7.1.19). Catalysed by phosphoribulokinase: VIBHAR_00074.

[Reaction sequence 12 (genes listed for only part of it)]
1. D-Ribulose 1,5-bisphosphate => 2-Phosphoglycolate + 3-Phospho-D-glycerate. Reaction R03140. No gene is listed for this step.
2. 2-Phosphoglycolate => Glycolate. Reaction R01334. No gene is listed for this step.
3. Glycolate + Oxygen => Glyoxylate + Hydrogen peroxide. Reaction R00475. No gene is listed for this step.
4. Hydrogen peroxide => Oxygen. 2 Hydrogen peroxide <=> Oxygen + 2 H2O (R00009, EC 1.11.1.6). Catalysed by catalase: VIBHAR_05192, VIBHAR_06580.
5. From the product of step 3: Glyoxylate + L-Glutamate => 2-Oxoglutarate + Glycine. Glycine + 2-Oxoglutarate <=> Glyoxylate + L-Glutamate (R00372, EC 2.6.1.44). Catalysed by alanine-glyoxylate transaminase / serine-glyoxylate transaminase / serine-pyruvate transaminase: VIBHAR_03710.
* Alternative to step 5: Glyoxylate => Glycine. L-Alanine + Glyoxylate <=> Pyruvate + Glycine (R00369, EC 2.6.1.44). Catalysed by alanine-glyoxylate transaminase / serine-glyoxylate transaminase / serine-pyruvate transaminase: VIBHAR_03710.
6. Glycine => L-Serine. 5,10-Methylenetetrahydrofolate + Glycine + H2O <=> Tetrahydrofolate + L-Serine (R00945, EC 2.1.2.1). Catalysed by glycine hydroxymethyltransferase: VIBHAR_01208, VIBHAR_05971.
7. L-Serine + Glyoxylate <=> Hydroxypyruvate + Glycine (R00588, EC 2.6.1.45). Catalysed by alanine-glyoxylate transaminase / serine-glyoxylate transaminase / serine-pyruvate transaminase: VIBHAR_03710.
8. Hydroxypyruvate => D-Glycerate. D-Glycerate + NAD+ <=> Hydroxypyruvate + NADH + H+ (R01388, EC 1.1.1.29). Catalysed by glycerate dehydrogenase: VIBHAR_03673.
9. D-Glycerate => 3-Phospho-D-glycerate. Reaction R01514. No gene is listed for this step.
10. From the product of step 7: Glycine => Ammonia. Reaction R01221 (VIBHAR_05973, VIBHAR_00037, VIBHAR_03462, VIBHAR_05968, VIBHAR_05972), as in step 4 of reaction sequence 7.

[Reaction sequence 13 (genes listed for only part of it)]
1. Phosphoenolpyruvate => Oxaloacetate. Orthophosphate + Oxaloacetate <=> H2O + Phosphoenolpyruvate + CO2 (R00345, EC 4.1.1.31). Catalysed by phosphoenolpyruvate carboxylase: VIBHAR_00045.
2. Oxaloacetate <=> L-Aspartate. Reaction R00355. No gene is listed for this step.
3. L-Aspartate <=> Oxaloacetate. Reaction R00355. No gene is listed for this step.
4. Oxaloacetate => Phosphoenolpyruvate. ATP + Oxaloacetate <=> ADP + Phosphoenolpyruvate + CO2 (R00341, EC 4.1.1.49). Catalysed by phosphoenolpyruvate carboxykinase (ATP): VIBHAR_00597.

[Further reactions]
* Acetyl-CoA => Malonyl-CoA. ATP + Acetyl-CoA + HCO3- <=> ADP + Orthophosphate + Malonyl-CoA (R00742, EC 6.4.1.2). Catalysed by acetyl-CoA carboxylase, biotin carboxylase subunit: VIBHAR_00172; acetyl-CoA carboxylase carboxyl transferase subunit alpha: VIBHAR_03221; acetyl-CoA carboxylase carboxyl transferase subunit beta: VIBHAR_03100, VIBHAR_06018; acetyl-CoA carboxylase biotin carboxyl carrier protein: VIBHAR_00171.
* 3-Hydroxypropionyl-CoA => Propenoyl-CoA. 3-Hydroxypropionyl-CoA <=> Propenoyl-CoA + H2O (R03045, EC 4.2.1.17). Catalysed by 3-hydroxyacyl-CoA dehydrogenase / enoyl-CoA hydratase / 3-hydroxybutyryl-CoA epimerase: VIBHAR_03120; 3-hydroxyacyl-CoA dehydrogenase / enoyl-CoA hydratase / 3-hydroxybutyryl-CoA epimerase / enoyl-CoA isomerase: VIBHAR_00460.
* Crotonoyl-CoA <=> (S)-3-Hydroxybutanoyl-CoA. (S)-3-Hydroxybutanoyl-CoA <=> Crotonoyl-CoA + H2O (R03026, EC 4.2.1.17). Catalysed by 3-hydroxyacyl-CoA dehydrogenase / enoyl-CoA hydratase / 3-hydroxybutyryl-CoA epimerase: VIBHAR_03120; 3-hydroxyacyl-CoA dehydrogenase / enoyl-CoA hydratase / 3-hydroxybutyryl-CoA epimerase / enoyl-CoA isomerase: VIBHAR_00460.
* (S)-3-Hydroxybutanoyl-CoA <=> Acetoacetyl-CoA. (S)-3-Hydroxybutanoyl-CoA + NAD+ <=> Acetoacetyl-CoA + NADH + H+ (R01975, EC 1.1.1.35). Catalysed by 3-hydroxyacyl-CoA dehydrogenase / enoyl-CoA hydratase / 3-hydroxybutyryl-CoA epimerase: VIBHAR_03120; 3-hydroxyacyl-CoA dehydrogenase / enoyl-CoA hydratase / 3-hydroxybutyryl-CoA epimerase / enoyl-CoA isomerase: VIBHAR_00460.
* Acetoacetyl-CoA <=> Acetyl-CoA. 2 Acetyl-CoA <=> CoA + Acetoacetyl-CoA (R00238, EC 2.3.1.9). Catalysed by acetyl-CoA C-acetyltransferase: VIBHAR_01631, VIBHAR_05366, VIBHAR_05482.
* Pyruvate => Phosphoenolpyruvate. ATP + Pyruvate + H2O <=> AMP + Phosphoenolpyruvate + Orthophosphate (R00199, EC 2.7.9.2). Catalysed by pyruvate, water dikinase: VIBHAR_06517.
* Acetoacetyl-CoA <=> (R)-3-Hydroxybutanoyl-CoA. (R)-3-Hydroxybutanoyl-CoA + NADP+ <=> Acetoacetyl-CoA + NADPH + H+ (R01977, EC 1.1.1.36). Catalysed by acetoacetyl-CoA reductase: VIBHAR_05365.
* D-Fructose 6-phosphate => D-Fructose 1,6-bisphosphate. ATP + D-Fructose 6-phosphate <=> ADP + D-Fructose 1,6-bisphosphate (R00756, EC 2.7.1.11). Catalysed by 6-phosphofructokinase 1: VIBHAR_00145.
* (S)-Malate <=> Pyruvate. (S)-Malate + NAD+ <=> Pyruvate + CO2 + NADH + H+ (R00214, EC 1.1.1.38). Catalysed by malate dehydrogenase (oxaloacetate-decarboxylating): VIBHAR_02034.
* Acetate => Acetyl-CoA. ATP + Acetate + CoA <=> AMP + Diphosphate + Acetyl-CoA (R00235, EC 6.2.1.1). Catalysed by acetyl-CoA synthetase: VIBHAR_00169, VIBHAR_01635.
* Formate + Tetrahydrofolate => 10-Formyltetrahydrofolate. Tetrahydrofolate + Formate + ATP <=> ADP + Orthophosphate + 10-Formyltetrahydrofolate (R00943, EC 6.3.4.3). Catalysed by formate--tetrahydrofolate ligase: VIBHAR_05943.
* 10-Formyltetrahydrofolate => 5,10-Methenyltetrahydrofolate. 5,10-Methenyltetrahydrofolate + H2O <=> 10-Formyltetrahydrofolate + H+ (R01655, EC 3.5.4.9). Catalysed by methylenetetrahydrofolate dehydrogenase (NADP+) / methenyltetrahydrofolate cyclohydrolase: VIBHAR_01391.
* 5,10-Methenyltetrahydrofolate => 5,10-Methylenetetrahydrofolate. 5,10-Methylenetetrahydrofolate + NADP+ <=> 5,10-Methenyltetrahydrofolate + NADPH (R01220, EC 1.5.1.5). Catalysed by methylenetetrahydrofolate dehydrogenase (NADP+) / methenyltetrahydrofolate cyclohydrolase: VIBHAR_01391.
* 5,10-Methylenetetrahydrofolate => 5-Methyltetrahydrofolate. 5-Methyltetrahydrofolate + NAD+ <=> 5,10-Methylenetetrahydrofolate + NADH + H+ (R07168, EC 1.5.1.54). Catalysed by methylenetetrahydrofolate reductase (NADH): VIBHAR_00047.
* 3-Oxopropanoate => Acetyl-CoA. 3-Oxopropanoate + CoA + NAD+ <=> Acetyl-CoA + CO2 + NADH + H+ (R00705, EC 1.2.1.18, 1.2.1.27). Catalysed by malonate-semialdehyde dehydrogenase (acetylating) / methylmalonate-semialdehyde dehydrogenase: VIBHAR_05483.
* 3-Oxopropanoate => Acetyl-CoA. 3-Oxopropanoate + CoA + NADP+ <=> Acetyl-CoA + CO2 + NADPH + H+ (R00706, EC 1.2.1.18). Catalysed by malonate-semialdehyde dehydrogenase (acetylating) / methylmalonate-semialdehyde dehydrogenase: VIBHAR_05483.
* 2-Dehydro-3-deoxy-D-gluconate => 2-Dehydro-3-deoxy-6-phospho-D-gluconate. ATP + 2-Dehydro-3-deoxy-D-gluconate <=> ADP + 2-Dehydro-3-deoxy-6-phospho-D-gluconate (R01541, EC 2.7.1.45). Catalysed by 2-dehydro-3-deoxygluconokinase: VIBHAR_04804, VIBHAR_06349.
* (S)-Malate <=> Pyruvate + CO2. (S)-Malate + NADP+ <=> Pyruvate + CO2 + NADPH + H+ (R00216, EC 1.1.1.40). Catalysed by malate dehydrogenase (oxaloacetate-decarboxylating)(NADP+): VIBHAR_00051.
* D-Ribose 5-phosphate <=> 5-Phospho-alpha-D-ribose 1-diphosphate. ATP + D-Ribose 5-phosphate <=> AMP + 5-Phospho-alpha-D-ribose 1-diphosphate (R01049, EC 2.7.6.1). Catalysed by ribose-phosphate pyrophosphokinase: VIBHAR_01246.
* Pyruvate => Acetyl-CoA. Pyruvate + CoA + NAD+ <=> Acetyl-CoA + CO2 + NADH + H+ (R00209, EC 1.2.1.104). Catalysed by pyruvate dehydrogenase E1 component: VIBHAR_03464; dihydrolipoyl dehydrogenase: VIBHAR_00037, VIBHAR_03462; pyruvate dehydrogenase E2 component (dihydrolipoyllysine-residue acetyltransferase): VIBHAR_03463.
* Crotonoyl-CoA => Butanoyl-CoA. Butanoyl-CoA + NAD+ <=> Crotonoyl-CoA + NADH + H+ (R01171, EC 1.3.1.44). Catalysed by enoyl-[acyl-carrier protein] reductase / trans-2-enoyl-CoA reductase (NAD+): VIBHAR_02637, VIBHAR_05803.
* 2-Oxoglutarate => Succinyl-CoA. 2-Oxoglutarate + CoA + NAD+ <=> Succinyl-CoA + CO2 + NADH + H+ (R08549, EC 1.2.1.105). Catalysed by 2-oxoglutarate dehydrogenase E1 component: VIBHAR_01355; dihydrolipoyl dehydrogenase: VIBHAR_00037, VIBHAR_03462; 2-oxoglutarate dehydrogenase E2 component (dihydrolipoamide succinyltransferase): VIBHAR_01356.
* alpha-D-Glucose 6-phosphate <=> beta-D-Fructose 6-phosphate (R02740, EC 5.3.1.9). Catalysed by glucose-6-phosphate isomerase: VIBHAR_00012.
* L-Serine => Ammonia + Pyruvate. L-Serine <=> Pyruvate + Ammonia (R00220, EC 4.3.1.17, 4.3.1.19). Catalysed by L-serine dehydratase: VIBHAR_01908, VIBHAR_04817, VIBHAR_04899; threonine dehydratase: VIBHAR_00414.
* Formate => CO2. Formate + NAD+ <=> H+ + CO2 + NADH (R00519, EC 1.17.1.9). Catalysed by formate dehydrogenase major subunit: VIBHAR_02278, VIBHAR_06362; formate dehydrogenase iron-sulfur subunit: VIBHAR_02279; formate dehydrogenase subunit gamma: VIBHAR_02280.
* D-Gluconic acid => 6-Phospho-D-gluconate. ATP + D-Gluconic acid <=> ADP + 6-Phospho-D-gluconate (R01737, EC 2.7.1.12). Catalysed by gluconokinase: VIBHAR_00513.
* Formaldehyde => Formate. S-Formylglutathione + H2O <=> Formate + Glutathione (R00527, EC 3.1.2.12). Catalysed by S-formylglutathione hydrolase: VIBHAR_06926.
* Formaldehyde => Formate. S-(Hydroxymethyl)glutathione + NAD+ <=> S-Formylglutathione + NADH + H+ (R06983, EC 1.1.1.284). Catalysed by S-(hydroxymethyl)glutathione dehydrogenase / alcohol dehydrogenase: VIBHAR_06925.

This pathway is Carbon metabolism - Vibrio campbellii ATCC BAA-1116.
KEGG pathway vha01200
Class: Pathway map

Carbon metabolism is the most basic aspect of life. This map presents an overall view of central carbon metabolism, where the number of carbons is shown for each compound denoted by a circle, excluding a cofactor (CoA, CoM, THF, or THMPT) that is replaced by an asterisk. The map contains carbon utilization pathways of glycolysis (map00010), pentose phosphate pathway (map00030), and citrate cycle (map00020), and six known carbon fixation pathways (map00710 and map00720) as well as some pathways of methane metabolism (map00680). The six carbon fixation pathways are: (1) reductive pentose phosphate cycle (Calvin cycle) in plants and cyanobacteria that perform oxygenic photosynthesis, (2) reductive citrate cycle in photosynthetic green sulfur bacteria and some chemolithoautotrophs, (3) 3-hydroxypropionate bi-cycle in photosynthetic green nonsulfur bacteria, two variants of 4-hydroxybutyrate pathways in Crenarchaeota called (4) hydroxypropionate-hydroxybutyrate cycle and (5) dicarboxylate-hydroxybutyrate cycle, and (6) reductive acetyl-CoA pathway in methanogenic bacteria.

[Modules complete in this genome]
* Serine biosynthesis, glycerate-3P => serine (M00020)
* Cysteine biosynthesis, serine => cysteine (M00021)
* Citrate cycle, first carbon oxidation, oxaloacetate => 2-oxoglutarate (M00010)
* Citrate cycle, second carbon oxidation, 2-oxoglutarate => oxaloacetate (M00011)
* Glyoxylate cycle (M00012)
* Glycolysis, core module involving three-carbon compounds (M00002)
* Pentose phosphate pathway (Pentose phosphate cycle) (M00004)
* PRPP biosynthesis, ribose-5P => PRPP (M00005)
* Pentose phosphate pathway, oxidative phase, glucose-6P => ribulose-5P (M00006)
* Pentose phosphate pathway, non-oxidative phase, fructose-6P => ribose-5P (M00007)
* Entner-Doudoroff pathway, glucose-6P => glyceraldehyde-3P + pyruvate (M00008)
* Citrate cycle (TCA cycle, Krebs cycle) (M00009)
* Glycine cleavage system (M00621)
* Phosphate acetyltransferase-acetate kinase pathway, acetyl-CoA => acetate (M00579)
* CAM (Crassulacean acid metabolism), dark (M00168)
* Pyruvate oxidation, pyruvate => acetyl-CoA (M00307)
* Methylcitrate cycle (M00982)
